Pyruvate metabolism in Acinetobacter baumannii strain 470.2911
Subsystem of iCN718 strain model 470.2911, a genome-scale metabolic model of Acinetobacter baumannii strain 470.2911. It holds 19 reactions and 28 genes.

- L-Malate + NAD+ => CO2 + NADH + Pyruvate in the cytosol. Malic enzyme (NAD) (EC 1.1.1.38, 1.1.1.39), encoded by ABAYE3731 or ABAYE1138.
- ATP C10H12N5O13P3 + H2O + Pyruvate => AMP C10H12N5O7P + 2 H+ + Phosphoenolpyruvate + Phosphate in the cytosol. Phosphoenolpyruvate synthase (EC 2.7.9.2), encoded by ABAYE1391.
- CO2 + H2O + Phosphoenolpyruvate => H+ + Oxaloacetate + Phosphate in the cytosol. Phosphoenolpyruvate carboxylase (EC 4.1.1.31), encoded by ABAYE0028.
- GTP C10H12N5O14P3 + Oxaloacetate <=> CO2 + GDP C10H12N5O11P2 + Phosphoenolpyruvate in the cytosol. Phosphoenolpyruvate carboxykinase (GTP) (EC 4.1.1.32), encoded by ABAYE0818.
- ITP C10H11N4O14P3 + Oxaloacetate <=> CO2 + IDP C10H11N4O11P2 + Phosphoenolpyruvate in the cytosol. ITPOXAL, no gene assigned.
- D-Lactate + NAD+ <=> H+ + NADH + Pyruvate in the cytosol. D-lactate dehydrogenase (EC 1.1.1.28), encoded by ABAYE3796.
- L-Lactate + NAD+ <=> H+ + NADH + Pyruvate in the cytosol. L-lactate dehydrogenase (EC 1.1.1.27), encoded by lldD [ABAYE3797].
- CO2 + Pyruvate <=> Enol-oxaloacetate in the cytosol. L24DC, encoded by ABAYE1027.
- L-Malate + NADP+ => CO2 + NADPH + Pyruvate in the cytosol. Malic enzyme (NADP) (EC 1.1.1.40), encoded by ABAYE3731 or ABAYE1138.
- FAD + L-Malate => FADH2 + Oxaloacetate in the cytosol. (S)-Malate:(acceptor) oxidoreductase (EC 1.1.5.4), encoded by ABAYE2869.
- Acetaldehyde + H2O + NADP+ <=> Acetate + 2 H+ + NADPH in the cytosol. Aldehyde dehydrogenase (acetaldehyde, NADP) (EC 1.2.1.-, 1.2.1.4, 1.2.1.5), encoded by ABAYE1028 or ABAYE1460 or ABAYE2333 or ABAYE2837.
- Acetate + ATP C10H12N5O13P3 <=> Acetyl phosphate + ADP C10H12N5O10P2 in the cytosol. Acetate kinase (EC 2.7.2.1, 2.7.2.15), encoded by ABAYE3282.
- Acetyl-CoA + Phosphate <=> Acetyl phosphate + CoA in the cytosol. Phosphotransacetylase (EC 2.3.1.8), encoded by ABAYE1138 or ABAYE3283.
- Acetate + ATP C10H12N5O13P3 <=> Acetyl-adenylate + Diphosphate in the cytosol. AADb, encoded by ABAYE0179 or ABAYE1413 or ABAYE3766.
- Acetyl-adenylate + CoA <=> Acetyl-CoA + AMP C10H12N5O7P in the cytosol. AADa, encoded by ABAYE0179 or ABAYE1413 or ABAYE3766.
- 2 Acetyl-CoA => Acetoacetyl-CoA + CoA in the cytosol. Acetyl-CoA C-acetyltransferase (EC 2.3.1.9), encoded by ABAYE0629 or ABAYE0638 or ABAYE1916 or ABAYE2307.
- Hydroxy ethyl Thiamin diphosphate + Lipoamide C8H15NOS2 <=> S-Acetyldihydrolipoamide + Thiamine diphosphate in the cytosol. 2-alpha-Hydroxyethylthiamine diphosphate lipoamide, encoded by ABAYE0157 or (ABAYE1947 or ABAYE1948).
- Reduced glutathione + Methylglyoxal <=> (R)-S-Lactoylglutathione in the cytosol. Lactoylglutathione lyase (EC 4.4.1.5), encoded by ABAYE1052.
- H2O + (R)-S-Lactoylglutathione => Reduced glutathione + H+ + D-Lactate in the cytosol. Hydroxyacylglutathione hydrolase (EC 3.1.2.6), encoded by ABAYE1362 or ABAYE1940.

Genes: ABAYE1391, ABAYE3796, ABAYE1138, ABAYE3283, ABAYE3282, ABAYE0028, ABAYE3731, ABAYE0629, ABAYE0638, ABAYE1916, ABAYE2307, ABAYE1052, ABAYE1362, ABAYE1940, lldD, ABAYE2869, ABAYE1028, ABAYE1460, ABAYE2333, ABAYE2837, ABAYE0818, ABAYE0179, ABAYE1413, ABAYE3766, ABAYE0157, ABAYE1947, ABAYE1948, ABAYE1027